. (ModelSEED/MicrobiomeNotebooks): Valine, leucine and isoleucine degradation
Organism: [Bacteroides] pectinophilus ATCC 43243
7 reactions and 2 genes.
The model file names no subsystems; reactions are grouped by the subsystem or pathway that their identifiers have in BiGG, VMH, KEGG or MetaCyc, so a group may be only a fragment of its pathway.

reaction | equation | compartment | EC | gene rule | PMID
rxn01355_c0: Propanoyl-CoA:carbon-dioxide ligase (ADP-forming) | ATP + Propionyl-CoA + H2CO3 → ADP + Phosphate + H+ + D-methylmalonyl-CoA | cytosol | 6.4.1.3 | IIKDLL_08055 | -
rxn01575_c0: L-Isoleucine:2-oxoglutarate aminotransferase | 2-Oxoglutarate + L-Isoleucine ⇌ L-Glutamate + 3MOP | cytosol | 2.6.1.42 | IIKDLL_13535 | -
rxn00903_c0: L-Valine:2-oxoglutarate aminotransferase | 2-Oxoglutarate + L-Valine ⇌ L-Glutamate + 3-Methyl-2-oxobutanoate | cytosol | 2.6.1.42, 2.6.1.6 | IIKDLL_13535 | -
rxn00806_c0: L-Leucine:2-oxoglutarate aminotransferase | 2-Oxoglutarate + L-Leucine ⇌ L-Glutamate + 4MOP | cytosol | 2.6.1.42, 2.6.1.6, 2.6.1.67 | IIKDLL_13535 | -
rxn00676_c0: acetyl-CoA:propanoyl-CoA 2-C-acetyltransferase | Acetyl-CoA + Propionyl-CoA → CoA + 2-Methylacetoacetyl-CoA | cytosol | 2.3.1.16, 2.3.1.9 | - | -
rxn02933_c0: (2S,3S)-3-hydroxy-2-methylbutanoyl-CoA:NAD+ oxidoreductase | 2-Methylacetoacetyl-CoA + NADH + H+ → 2-methyl-3-hydroxy-butyryl-CoA + NAD | cytosol | 1.1.1.178, 1.1.1.35 | - | -
rxn02934_c0: (2S,3S)-3-Hydroxy-2-methylbutanoyl-CoA hydro-liase | 2-methyl-3-hydroxy-butyryl-CoA → H2O + Tiglyl-CoA | cytosol | 4.2.1.17 | - | -